Terpenoid backbone biosynthesis in Lachnospiraceae bacterium 5_1_57FAA
Subsystem of 658085.0 (lanl/friendlyNets), a genome-scale metabolic model of Lachnospiraceae bacterium 5_1_57FAA. It holds 14 reactions and 9 genes.
The model file names no subsystems; reactions are grouped by the subsystem or pathway that their identifiers have in BiGG, VMH, KEGG or MetaCyc, so a group may be only a fragment of its pathway.

- 2-C-methyl-D-erythritol4-phosphate + NADP <-> 1-deoxy-D-xylulose5-phosphate + NADPH + H+ in the cytosol. 1-Deoxy-D-xylulose-5-phosphate isomeroreductase (EC 1.1.1.267), encoded by EGN38451.1.
- CTP + 2-C-methyl-D-erythritol4-phosphate -> PPi + 4--cytidine5-diphospho-2-C-methyl-D-erythritol in the cytosol. CTP: 2-C-Methyl-D-erythritol 4-phosphate cytidylyltransferase (EC 2.7.7.60), encoded by EGN32477.1.
- 4--cytidine5-diphospho-2-C-methyl-D-erythritol + ATP -> ADP + H+ + 2-phospho-4--cytidine5-diphospho-2-C-methyl-D-erythritol in the cytosol. ATP:4-(Cytidine 5'-diphospho)-2-C-methyl-D-erythritol 2-phosphotransferase (EC 2.7.1.148), encoded by EGN35917.1.
- 2-phospho-4--cytidine5-diphospho-2-C-methyl-D-erythritol <-> 2-C-methyl-D-erythritol2-4-cyclodiphosphate + CMP in the cytosol. 2-Phospho-4-(cytidine 5'-diphospho)-2-C-methyl-D-erythritol CMP-lyase (cyclizing) (EC 4.6.1.12), encoded by EGN39615.1.
- 2 H+ + 2-C-methyl-D-erythritol2-4-cyclodiphosphate + 2 Reducedferredoxin -> H2O + 1-Hydroxy-2-methyl-2-butenyl 4-diphosphate + 2 Oxidizedferredoxin in the cytosol. (E)-4-hydroxy-3-methylbut-2-en-1-yl-diphosphate:oxidized ferredoxinoxidoreductase (hydrating) (EC 1.17.7.1), no gene assigned.
- 1-Hydroxy-2-methyl-2-butenyl 4-diphosphate + NADH + H+ -> H2O + NAD + DMAPP in the cytosol. 1-hydroxy-2-methyl-2-(E)-butenyl 4-diphosphate reductase (dmpp) (EC 1.17.1.2), encoded by EGN36821.1.
- Isopentenyldiphosphate <-> DMAPP in the cytosol. Isopentenyl-diphosphate delta3-delta2-isomerase (EC 5.3.3.2), encoded by EGN30236.1.
- Isopentenyldiphosphate + DMAPP -> PPi + H+ + Geranyldiphosphate in the cytosol. Dimethylallyl-diphosphate:isopentenyl-diphosphate (EC 2.5.1.1), no gene assigned.
- Geranyldiphosphate + Isopentenyldiphosphate -> PPi + H+ + Farnesyldiphosphate in the cytosol. Geranyl-diphosphate:isopentenyl-diphosphate geranyltrans-transferase (EC 2.5.1.10), encoded by EGN30622.1.
- 4 Isopentenyldiphosphate + Farnesyldiphosphate -> 4 PPi + 4 H+ + all-trans-Heptaprenyl diphosphate in the cytosol. (2E,6E)-farnesyl-diphosphate:isopentenyl-diphosphate farnesyltranstransferase (adding 4 isopentenyl units) (EC 2.5.1.30), encoded by EGN30534.1 or EGN30535.1.
- NADPH + H+ + 1-Hydroxy-2-methyl-2-butenyl 4-diphosphate -> H2O + NADP + Isopentenyldiphosphate in the cytosol. isopentenyl-diphosphate:NAD(P)+ oxidoreductase (EC 1.17.1.2), encoded by EGN36821.1.
- 7 Isopentenyldiphosphate + trans,trans,cis-Geranylgeranyl diphosphate -> 7 PPi + 7 H+ + Bactoprenyl diphosphate in the cytosol. (2E,6E)-farnesyl-diphosphate:isopentenyl-diphosphate cistransferase (adding 8 isopentenyl units) (EC 2.5.1.31), no gene assigned.
- Protein C-terminal S-farnesyl-L-cysteine methyl ester + S-Adenosyl-homocysteine -> Protein C-terminal S-farnesyl-L-cysteine + S-Adenosyl-L-methionine in the cytosol. S-Adenosyl-L-methionine:protein-C-terminal-S-farnesyl-L-cysteine O-methyltransferase (EC 2.1.1.100), no gene assigned.
- H+ + Methanol + Protein C-terminal S-farnesyl-L-cysteine -> H2O + Protein C-terminal S-farnesyl-L-cysteine methyl ester in the cytosol. prenylcycteine methylesterase (EC 3.1.1.-), no gene assigned.

Genes: EGN38451.1, EGN30236.1, EGN39615.1, EGN35917.1, EGN36821.1, EGN32477.1, EGN30622.1, EGN30534.1, EGN30535.1